Glutamate metabolism in Lactobacillus paracasei Zhang
Subsystem of AGORA2 Lactobacillus paracasei Zhang, a genome-scale metabolic model of Lactobacillus paracasei Zhang, version 2.01. It holds 7 reactions and 9 genes.
Reactions are grouped by the subsystem they have in other AGORA2 strains.

1. glutamate racemase, EC 5.1.1.3
   D-Glutamate <-> L-glutamate  (cytoplasm)
   Genes: 498216.5.703.peg
   MetaNetX MNXR31606

2. ATP:L-glutamate 1-phosphotransferase
   ATP + L-glutamate + proton <-> ADP + L-Glutamyl 1-phosphate  (cytoplasm)
   Genes: LCAZH_RS04495 or WP_003564267.1

3. Glutamine Synthetase, EC 6.3.1.2
   ATP + L-glutamate + Ammonium -> ADP + L-glutamine + proton + hydrogenphosphate  (cytoplasm)
   Genes: 498216.5.1547_18.peg or 498216.5.450_18.peg
   Rhea 16172; KEGG R00253; MetaNetX MNXR100024

4. L-Glutamate:NADP+ oxidoreductase (transaminating), EC 1.4.1.13
   2 L-glutamate + Nicotinamide adenine dinucleotide phosphate <-> 2-Oxoglutarate + L-glutamine + proton + Nicotinamide adenine dinucleotide phosphate - reduced  (cytoplasm)
   Genes: LCAZH_RS11910 and LCAZH_RS11915
   MetaNetX MNXR31609

5. glutamate dehydrogenase (NADP), EC 1.4.1.4
   L-glutamate + Water + Nicotinamide adenine dinucleotide phosphate <-> 2-Oxoglutarate + proton + Nicotinamide adenine dinucleotide phosphate - reduced + Ammonium  (cytoplasm)
   Genes: 498216.5.530_8.peg
   MetaNetX MNXR82980

6. glutamate synthase (NADH2), EC 1.4.1.13
   2-Oxoglutarate + L-glutamine + proton + Nicotinamide adenine dinucleotide - reduced -> 2 L-glutamate + Nicotinamide adenine dinucleotide  (cytoplasm)
   Genes: 498216.5.2363_1.peg
   MetaNetX MNXR31608

7. Glutamate Decarboxylase, EC 4.1.1.15
   L-glutamate + proton -> 4-Aminobutanoate + Carbon dioxide  (cytoplasm)
   Rhea 17788; KEGG R00261; MetaNetX MNXR95942

Genes: LCAZH_RS04495, WP_003564267.1, 498216.5.1547_18.peg, 498216.5.450_18.peg, 498216.5.530_8.peg, LCAZH_RS11910, LCAZH_RS11915, 498216.5.703.peg, 498216.5.2363_1.peg